# Flagellar assembly - Rhizobium etli bv. mimosae IE4771
KEGG pathway rei02040
Organism: Rhizobium etli bv. mimosae IE4771 (Prokaryotes > Bacteria > Alphaproteobacteria > Rhizobium)
Projected from a reference pathway through KEGG orthologs, so not all of it need apply to this organism.
Class: Cellular Processes > Cell motility

## Genes
fliE (IE4771_CH00714): flagellar hook basal body protein FliE [K02408]
fliF (IE4771_CH00700): flagellar M-ring protein FliF [K02409]
fliG (IE4771_CH00705): flagellar motor switch protein FliG [K02410]
fliI (IE4771_CH00710): flagellum-specific ATP synthase [K02412; EC 7.4.2.8]
fliL (IE4771_CH00720): flagellar basal body-associated protein FliL [K02415]
fliM (IE4771_CH00707): flagellar motor switch protein FliM [K02416]
fliN (IE4771_CH00706): flagellar motor switch protein FliN [K02417]
fliP (IE4771_CH00721): flagellar biosynthetic protein FliP [K02419]
fliQ (IE4771_CH00739): flagellar biosynthesis protein FliQ [K02420]
IE4771_CH00741: flagellar biosynthesis protein FliR [K02421]
flhA (IE4771_CH00740): flagellar biosynthesis protein FlhA [K02400]
flhB (IE4771_CH00704): flagellar biosynthetic protein FlhB [K02401]
flgA (IE4771_CH00716): flagellar basal body P-ring protein FlgA [K02386]
flgB (IE4771_CH00712): flagellar basal body rod protein FlgB [K02387]
flgC (IE4771_CH00713): flagellar basal body rod protein FlgC [K02388]
flgD (IE4771_CH00738): flagellar basal body rod modification protein FlgD [K02389]
flgE-2 (IE4771_PD00189): flagellar hook protein FlgE 2 [K02390]
flgE-1 (IE4771_CH00733): flagellar hook protein FlgE 1 [K02390]
flgF (IE4771_CH00709): flagellar basal body rod protein FlgF [K02391]
flgG (IE4771_CH00715): flagellar basal body rod protein FlgG [K02392]
flgH (IE4771_CH00719): flagellar basal body L-ring protein FlgH [K02393]
flgI (IE4771_CH00717): flagellar basal body P-ring protein FlgI [K02394]
IE4771_CH00743: flagellar protein FlgJ [K02395]
flgK-2 (IE4771_PD00190): flagellar hook-associated protein FlgK 2 [K02396]
flgK-1 (IE4771_CH00734): flagellar hook-associated protein FlgK 1 [K02396]
flgL-2 (IE4771_PD00191): flagellar hook-associated protein FlgL 2 [K02397]
flgL-1 (IE4771_CH00735): flagellar hook-associated protein FlgL 1 [K02397]
IE4771_CH03068: flagellin domain-containing protein [K02406]
flaC-6 (IE4771_CH04449): flagellin C 6 [K02406]
flaC-5 (IE4771_CH02995): flagellin C 5 [K02406]
flaC-7 (IE4771_PC00369): flagellin C 7 [K02406]
flaC-1 (IE4771_CH00723): flagellin C 1 [K02406]
flaC-2 (IE4771_CH00724): flagellin C 2 [K02406]
flaC-3 (IE4771_CH00725): flagellin C 3 [K02406]
flaC-4 (IE4771_CH00726): flagellin C 4 [K02406]
motA (IE4771_CH00708): motility protein MotA [K02556]
IE4771_CH03810: OmpA/MotB family outer membrane protein [K02557]
motB (IE4771_CH00728): flagellar motor protein MotB [K02557]
motC (IE4771_CH00729): chemotaxis protein MotC [K10564]
IE4771_CH00730: chemotaxis motility protein [K10565]
tcyA (IE4771_CH04342): L-cystine ABC transporter substrate-binding protein TcyA [K02424]
sigA (IE4771_CH03213): RNA polymerase sigma factor RpoD [K03086]
rpoN-2 (IE4771_PB00190): RNA polymerase sigma-54 factor RpoN 2 [K03092]
rpoN-1 (IE4771_CH00442): RNA polymerase sigma-54 factor RpoN 1 [K03092]
